One subsystem of Gut microbiome atlas model msp_0040, a genome-scale metabolic model of Bacteroides massiliensis (metagenomic species pangenome msp_0040): 3 reactions.
The model file names no subsystems; reactions are grouped by the subsystem or pathway that their identifiers have in BiGG, VMH, KEGG or MetaCyc, so a group may be only a fragment of its pathway.

1. retinol: NADP+ oxidoreductase, EC 1.1.1.-, 1.1.1.300
   NADPH + H+ + Retinal -> NADP + Retinol  (cytosol)

2. 11-cis-retinol: NADP+ oxidoreductase, EC 1.1.1.-
   NADPH + H+ + 11-cis-Retinal -> NADP + 11-cis-Retinol  (cytosol)

3. rxn11894, EC 1.1.1.-
   NADP + 9-cis-Retinol <-> NADPH + H+ + 9-cis-Retinal  (cytosol)

Subsystem: Retinol metabolism